One subsystem of iFF708 (Sophlechim/Modelagem-in-silico-de-plataformas-microbianas-em-escala-gen-mica), a genome-scale metabolic model of Saccharomyces cerevisiae S288C: 14 reactions and 12 genes.

1. 2-octaprenyl-6-methoxyphenol hydroxylase, EC 1.14.13.-
   2-nonaprenyl-6-methoxyphenol_C52H80O2 + oxygen -> 2-nonaprenyl-6-methoxy-1,4-benzoquinone  (mitochondrion)

2. Ubiquinone biosynthesis methyltransferase COQ5, mitochondrial, EC 2.1.1.-
   2-nonaprenyl-6-methoxy-1,4-benzoquinone + S-adenosyl-L-methionine_C15H22N6O5S -> 2-nonaprenyl-3-methyl-6-methoxy-1,4-benzoquinone + S-adenosyl-L-homocysteine_C14H20N6O5S  (mitochondrion)
   Genes: COQ5 [YML110C]

3. Ubiquinone biosynthesis monooxygenase COQ6, EC 1.14.13.-
   2-nonaprenyl-3-methyl-6-methoxy-1,4-benzoquinone + oxygen -> 3-demethylubiquinone-9_C53H80O4  (mitochondrion)
   Genes: COQ6 [YGR255C]

4. Hexaprenyldihydroxybenzoate methyltransferase, mitochondrial, EC 2.1.1.114
   S-adenosyl-L-methionine_C15H22N6O5S + 3-demethylubiquinone-9_C53H80O4 -> S-adenosyl-L-homocysteine_C14H20N6O5S + ubiquinols_C14H20O4  (mitochondrion)
   Genes: COQ3 [YOL096C]

5. Anthranilate synthase component 1, EC 4.1.3.27
   chorismate_C10H10O6 -> 4-hydroxybenzoate_C7H6O3 + pyruvate_C3H4O3  (cytosol)
   Genes: TRP2 [YER090W]

6. Geranylgeranyl transferase type-2 subunit beta, EC 2.5.1.60
   4-hydroxybenzoate_C7H6O3 + all-trans-nonaprenyl diphosphate_C45H76O7P2 -> 3-nonaprenyl-4-hydroxybenzoate_C52H78O3 + diphosphate_H4O7P2  (cytosol)
   Genes: BET2 [YPR176C]

7. Phenylacrylic acid decarboxylase, EC 4.1.1.-
   3-nonaprenyl-4-hydroxybenzoate_C52H78O3 -> 2-nonaprenylphenol + CO2_CO2  (cytosol)
   Genes: PAD1 [YDR538W]

8. 2-octaprenylphenol hydroxylase, EC 1.13.14.-
   2-nonaprenylphenol + oxygen -> 2-nonaprenyl-6-hydroxyphenol  (cytosol)

9. Protoheme IX farnesyltransferase, mitochondrial, EC 2.5.1.-
   4-hydroxybenzoate_C7H6O3 + all-trans-nonaprenyl diphosphate_C45H76O7P2 -> 3-nonaprenyl-4-hydroxybenzoate_C52H78O3 + diphosphate_H4O7P2  (cytosol)
   Genes: COX10 [YPL172C]

10. Para-hydroxybenzoate--polyprenyltransferase, mitochondrial, EC 2.5.1.-
   4-hydroxybenzoate_C7H6O3 + all-trans-nonaprenyl diphosphate_C45H76O7P2 -> 3-nonaprenyl-4-hydroxybenzoate_C52H78O3 + diphosphate_H4O7P2  (cytosol)
   Genes: COQ2 [YNR041C]

11. Hexaprenyl pyrophosphate synthetase, mitochondrial, EC 2.5.1.-
   4-hydroxybenzoate_C7H6O3 + all-trans-nonaprenyl diphosphate_C45H76O7P2 -> 3-nonaprenyl-4-hydroxybenzoate_C52H78O3 + diphosphate_H4O7P2  (cytosol)
   Genes: COQ1 [YBR003W]

12. Cis-prenyltransferase, EC 2.5.1.-
   4-hydroxybenzoate_C7H6O3 + all-trans-nonaprenyl diphosphate_C45H76O7P2 -> 3-nonaprenyl-4-hydroxybenzoate_C52H78O3 + diphosphate_H4O7P2  (cytosol)
   Genes: SRT1 [YMR101C]

13. Dehydrodolichyl diphosphate synthetase, EC 2.5.1.-
   4-hydroxybenzoate_C7H6O3 + all-trans-nonaprenyl diphosphate_C45H76O7P2 -> 3-nonaprenyl-4-hydroxybenzoate_C52H78O3 + diphosphate_H4O7P2  (cytosol)
   Genes: RER2 [YBR002C]

14. Protein farnesyltransferase subunit beta, EC 2.5.1.58
   4-hydroxybenzoate_C7H6O3 + all-trans-nonaprenyl diphosphate_C45H76O7P2 -> 3-nonaprenyl-4-hydroxybenzoate_C52H78O3 + diphosphate_H4O7P2  (cytosol)
   Genes: RAM1 [YDL090C]

Genes: BET2, COX10, COQ6, COQ5, COQ3, COQ2, COQ1, PAD1, SRT1, RER2, RAM1, TRP2

Subsystem: Quinone biosynthesis